Pantothenate and CoA biosynthesis - Pseudomonas aeruginosa PAO1-VE2
KEGG pathway paei00770
Organism: Pseudomonas aeruginosa PAO1-VE2 (Prokaryotes > Bacteria > other Gammaproteobacteria > Pseudomonas)
Projected from a reference pathway through KEGG orthologs, so not all of it need apply to this organism.
Class: Metabolism > Metabolism of cofactors and vitamins

Pantothenate biosynthesis, valine/L-aspartate => pantothenate (module M00119, complete in this genome)
Step 1: L-Valine <=> 3-Methyl-2-oxobutanoic acid. L-Valine + 2-Oxoglutarate <=> 3-Methyl-2-oxobutanoic acid + L-Glutamate (R01214, EC 2.6.1.42). Catalysed by branched-chain amino acid aminotransferase: ilvE (N296_5186).
Step 2: 3-Methyl-2-oxobutanoic acid => 2-Dehydropantoate. 5,10-Methylenetetrahydrofolate + 3-Methyl-2-oxobutanoic acid + H2O <=> Tetrahydrofolate + 2-Dehydropantoate (R01226, EC 2.1.2.11). Catalysed by 3-methyl-2-oxobutanoate hydroxymethyltransferase: panB (N296_1643), panB (N296_4893).
Step 3: 2-Dehydropantoate <=> (R)-Pantoate. (R)-Pantoate + NADP+ <=> 2-Dehydropantoate + NADPH + H+ (R02472, EC 1.1.1.169). Catalysed by 2-dehydropantoate 2-reductase: N296_1800, N296_4542.
Step 4: New starting compound: L-Aspartate => beta-Alanine. L-Aspartate <=> beta-Alanine + CO2 (R00489, EC 4.1.1.11). Catalysed by aspartate 1-decarboxylase: panD (N296_4895).
Step 5: (R)-Pantoate + beta-Alanine => Pantothenate. ATP + (R)-Pantoate + beta-Alanine <=> AMP + Diphosphate + Pantothenate (R02473, EC 6.3.2.1). Catalysed by pantoate--beta-alanine ligase: panC (N296_4894).

Coenzyme A biosynthesis, pantothenate => CoA (module M00120, complete in this genome)
Step 1: Pantothenate => D-4'-Phosphopantothenate. ATP + Pantothenate <=> ADP + D-4'-Phosphopantothenate (R03018, EC 2.7.1.33). Catalysed by type III pantothenate kinase: coaX (N296_4415).
Step 2: D-4'-Phosphopantothenate => (R)-4'-Phosphopantothenoyl-L-cysteine. CTP + D-4'-Phosphopantothenate + L-Cysteine <=> CMP + Diphosphate + (R)-4'-Phosphopantothenoyl-L-cysteine (R04231, EC 6.3.2.5). Catalysed by phosphopantothenoylcysteine decarboxylase / phosphopantothenate---cysteine ligase: coaBC (N296_5500).
Step 3: (R)-4'-Phosphopantothenoyl-L-cysteine => Pantetheine 4'-phosphate. (R)-4'-Phosphopantothenoyl-L-cysteine <=> Pantetheine 4'-phosphate + CO2 (R03269, EC 4.1.1.36). Catalysed by phosphopantothenoylcysteine decarboxylase / phosphopantothenate---cysteine ligase: coaBC.
Step 4: Pantetheine 4'-phosphate <=> Dephospho-CoA. ATP + Pantetheine 4'-phosphate <=> Diphosphate + Dephospho-CoA (R03035, EC 2.7.7.3). Catalysed by pantetheine-phosphate adenylyltransferase: coaD (N296_372).
Step 5: Dephospho-CoA => CoA. ATP + Dephospho-CoA <=> ADP + CoA (R00130, EC 2.7.1.24). Catalysed by dephospho-CoA kinase: coaE (N296_4675).

Pyrimidine degradation, uracil => beta-alanine, thymine => 3-aminoisobutanoate (module M00046, complete in this genome)
Step 1: Uracil <=> 5,6-Dihydrouracil. 5,6-Dihydrouracil + NAD+ <=> Uracil + NADH + H+ (R00977, EC 1.3.1.1). Catalysed by dihydropyrimidine dehydrogenase (NAD+) subunit PreT: N296_451; dihydropyrimidine dehydrogenase (NAD+) subunit PreA: N296_450.
Step 2: 5,6-Dihydrouracil => 3-Ureidopropionate. 5,6-Dihydrouracil + H2O <=> 3-Ureidopropionate (R02269, EC 3.5.2.2). Catalysed by dihydropyrimidinase: hydA (N296_452).
Step 3: 3-Ureidopropionate => beta-Alanine. 3-Ureidopropionate + H2O <=> beta-Alanine + CO2 + Ammonia (R00905, EC 3.5.1.6). Catalysed by beta-ureidopropionase / N-carbamoyl-L-amino-acid hydrolase: N296_454.
Step 4: New starting compound: Thymine => (R)-5,6-Dihydrothymine. (R)-5,6-Dihydrothymine + NAD+ <=> Thymine + NADH + H+ (R11026, EC 1.3.1.1). Catalysed by dihydropyrimidine dehydrogenase (NAD+) subunit PreT: N296_451; dihydropyrimidine dehydrogenase (NAD+) subunit PreA: N296_450.
Step 5: (R)-5,6-Dihydrothymine => (R)-3-Ureidoisobutyrate. (R)-5,6-Dihydrothymine + H2O <=> (R)-3-Ureidoisobutyrate (R03055, EC 3.5.2.2). Catalysed by dihydropyrimidinase: hydA.
Step 6: (R)-3-Ureidoisobutyrate => (R)-3-Amino-2-methylpropanoate. (R)-3-Ureidoisobutyrate + H2O <=> (R)-3-Amino-2-methylpropanoate + CO2 + Ammonia (R04666, EC 3.5.1.6). Catalysed by beta-ureidopropionase / N-carbamoyl-L-amino-acid hydrolase: N296_454.

Further reactions
  3-Aminopropanal => beta-Alanine. 3-Aminopropanal + NAD+ + H2O <=> beta-Alanine + NADH + H+ (R00904, EC 1.2.1.3). Catalysed by aldehyde dehydrogenase (NAD+): N296_5069.
  Pantetheine 4'-phosphate <=> Dephospho-CoA. Dephospho-CoA + H2O <=> Pantetheine 4'-phosphate + AMP (R03036, EC 3.6.1.9). Catalysed by nucleoside triphosphate diphosphatase: N296_967.
  CoA + Apo-[acyl-carrier protein] => Acyl-carrier protein + Adenosine 3',5'-bisphosphate. CoA + Apo-[acyl-carrier protein] <=> Adenosine 3',5'-bisphosphate + Acyl-carrier protein (R01625, EC 2.7.8.7). Catalysed by enterobactin synthetase component D / holo-[acyl-carrier protein] synthase: N296_1202.
  Acyl-carrier protein => Pantetheine 4'-phosphate + Apo-[acyl-carrier protein]. Acyl-carrier protein + H2O <=> Pantetheine 4'-phosphate + Apo-[acyl-carrier protein] (R01623, EC 3.1.4.14). Catalysed by acyl carrier protein phosphodiesterase: N296_4495.
  Pyruvate => (S)-2-Acetolactate. (S)-2-Acetolactate + CO2 <=> 2 Pyruvate (R00226, EC 2.2.1.6). Catalysed by acetolactate synthase I/II/III large subunit: N296_1458, N296_2099, N296_3629, N296_4312, ilvB (N296_4859); acetolactate synthase I/III small subunit: ilvN (N296_4858).
  (S)-2-Acetolactate => (R)-2,3-Dihydroxy-3-methylbutanoate. (R)-2,3-Dihydroxy-3-methylbutanoate + NADP+ <=> (S)-2-Acetolactate + NADPH + H+ (R04439, EC 1.1.1.86). Catalysed by ketol-acid reductoisomerase: ilvC (N296_4857).
  (R)-2,3-Dihydroxy-3-methylbutanoate => 3-Methyl-2-oxobutanoic acid. (R)-2,3-Dihydroxy-3-methylbutanoate <=> 3-Methyl-2-oxobutanoic acid + H2O (R04441, EC 4.2.1.9). Catalysed by dihydroxy-acid dehydratase: ilvD (N296_362).
  Pantetheine => Pantetheine 4'-phosphate. ATP + Pantetheine <=> ADP + Pantetheine 4'-phosphate (R02971, EC 2.7.1.33). Catalysed by type III pantothenate kinase: coaX.
  N-((R)-Pantothenoyl)-L-cysteine => (R)-4'-Phosphopantothenoyl-L-cysteine. ATP + N-((R)-Pantothenoyl)-L-cysteine <=> ADP + (R)-4'-Phosphopantothenoyl-L-cysteine (R04391, EC 2.7.1.33). Catalysed by type III pantothenate kinase: coaX.

Modules complete in this genome
  Valine/isoleucine biosynthesis, pyruvate => valine / 2-oxobutanoate => isoleucine (M00019)
  Pyrimidine degradation, uracil => beta-alanine, thymine => 3-aminoisobutanoate (M00046)
  Pantothenate biosynthesis, valine/L-aspartate => pantothenate (M00119)
  Coenzyme A biosynthesis, pantothenate => CoA (M00120)
